Path2Models BMID000000141449: Amino sugar and nucleotide sugar metabolism
Organism: Thioalkalivibrio sp. (strain HL-EbGR7)
31 reactions and 38 genes.
The model assigns no subsystems; reactions are grouped by the KEGG pathway of their KEGG reaction, so a group may be only a fragment of its pathway. Arrows are two-way because the pipeline did not curate directions.

1. GDP-L-fucose:NADP+ 4-oxidoreductase (3,5-epimerizing) (MNXR2597_i), EC 1.1.1.271
   H(+) + GDP-4-dehydro-6-deoxy-alpha-D-mannose(2-) + NADPH <=> GDP-beta-L-fucose(2-) + NADP(+)  (intracellular)
   Genes: Tgr7_2092

2. UDP-N-acetylmuramate:NADP+ oxidoreductase (MNXR55988_i), EC 1.1.1.158
   H(+) + UDP-N-acetyl-3-O-(1-carboxylatovinyl)-alpha-D-glucosamine + NADPH <=> NADP(+) + UDP-N-acetyl-alpha-D-muramate  (intracellular)
   Genes: Tgr7_0771 or MetaCyc_GH5B_774_MONOMER

3. CDP-4-dehydro-3,6-dideoxy-D-glucose:NADP+ 3-oxydoreductase (MNXR15327_i), EC 1.17.1.1
   H(+) + CDP-4-dehydro-6-deoxy-D-glucose(2-) + NADPH <=> CDP-4-dehydro-3,6-dideoxy-D-glucose(2-) + H2O + NADP(+)  (intracellular)
   Genes: Tgr7_0025

4. CDP-4-dehydro-3,6-dideoxy-D-glucose:NAD+ 3-oxydoreductase (MNXR15326_i), EC 1.17.1.1
   H(+) + NADH(2-) + CDP-4-dehydro-6-deoxy-D-glucose(2-) <=> CDP-4-dehydro-3,6-dideoxy-D-glucose(2-) + H2O + NAD(+)  (intracellular)
   Genes: Tgr7_0025

5. UDP-glucose:NAD+ 6-oxidoreductase (MNXR24865_i), EC 1.1.1.22
   H2O + UDP-D-glucose(2-) + 2 NAD(+) <=> 3 H(+) + 2 NADH(2-) + UDP-alpha-D-glucuronate(3-)  (intracellular)
   Genes: Tgr7_2339 or MetaCyc_GH5B_2377_MONOMER

6. UDP-N-acetylmuramate:NADP+ oxidoreductase (MNXR56251_i), EC 1.1.1.158
   H(+) + NADH(2-) + UDP-N-acetyl-3-O-(1-carboxylatovinyl)-alpha-D-glucosamine <=> UDP-N-acetyl-alpha-D-muramate + NAD(+)  (intracellular)
   Genes: Tgr7_0771

7. R06894 (MNXR60312_i), EC 1.1.1.-
   H2O + 2 NAD(+) + UDP-N-acetyl-alpha-D-galactosamine <=> 2 H(+) + H(+) + 2 NADH(2-) + UDP-N-2-acetamido-2-deoxy-alpha-D-glucuronate  (intracellular)
   Genes: Tgr7_2112

8. UDP-glucuronate 4-epimerase (MNXR5459_i), EC 5.1.3.6
   UDP-alpha-D-galacturonate <=> UDP-alpha-D-glucuronate(3-)  (intracellular)
   Genes: Tgr7_2111

9. GDP-mannose 4,6-hydro-lyase (GDP-4-dehydro-6-deoxy-D-mannose-forming) (MNXR2783_i), EC 4.2.1.47
   H2O + GDP-4-dehydro-6-deoxy-alpha-D-mannose(2-) <=> GDP-alpha-D-mannose  (intracellular)
   Genes: Tgr7_2093

10. GTP:alpha-D-mannose-1-phosphate guanylyltransferase (MNXR3412_i), EC 2.7.7.13
   H(+) + GTP + alpha-D-mannose 1-phosphate(2-) <=> diphosphate(3-) + GDP-alpha-D-mannose  (intracellular)
   Genes: Tgr7_2079

11. GDP:D-mannose-1-phosphate guanylyltransferase (MNXR55693_i), EC 2.7.7.22
   H(+) + GDP-alpha-D-mannose + phosphate <=> H(+) + GDP(2-) + alpha-D-mannose 1-phosphate(2-)  (intracellular)
   Genes: Tgr7_2079 or MetaCyc_GH5B_2111_MONOMER

12. D-mannose 6-phosphate 1,6-phosphomutase (MNXR4351_i), EC 5.4.2.8
   alpha-D-mannose 1-phosphate(2-) <=> D-mannopyranose 6-phosphate(2-)  (intracellular)
   Genes: Tgr7_2109 or MetaCyc_GH5B_2141_MONOMER

13. UTP:alpha-D-glucose-1-phosphate uridylyltransferase (MNXR37123_i), EC 2.7.7.9
   H(+) + diphosphate(3-) + UDP-D-glucose(2-) <=> H(+) + UTP (3-) + alpha-D-glucose 1-phosphate(2-)  (intracellular)
   Genes: Tgr7_1549 or MetaCyc_GH5B_1574_MONOMER

14. alpha-D-Glucose 1-phosphate 1,6-phosphomutase (MNXR34277_i), EC 5.4.2.10, 5.4.2.2, 5.4.2.5, 5.4.2.6, 5.4.2.8
   alpha-D-glucose 6-phosphate(2-) <=> alpha-D-glucose 1-phosphate(2-)  (intracellular)
   Genes: Tgr7_1484 or MetaCyc_GH5B_1508_MONOMER

15. ATP:alpha-D-glucose-1-phosphate adenylyltransferase (MNXR33815_i), EC 2.7.7.27
   H(+) + ATP + alpha-D-glucose 1-phosphate(2-) <=> diphosphate(3-) + ADP-D-glucose  (intracellular)
   Genes: Tgr7_2073 or MetaCyc_GH5B_2104_MONOMER

16. UTP:N-acetyl-alpha-D-glucosamine-1-phosphate uridylyltransferase (MNXR5200_i), EC 2.7.7.23
   H(+) + diphosphate(3-) + UDP-N-acetyl-alpha-D-glucosamine(2-) <=> H(+) + UTP (3-) + N-acetyl-alpha-D-glucosamine 1-phosphate(2-)  (intracellular)
   Genes: Tgr7_3303 or MetaCyc_GH5B_3355_MONOMER

17. Acetyl-CoA:D-glucosamine-1-phosphate N-acetyltransferase (MNXR2417_i), EC 2.3.1.157
   H(+) + CoA + N-acetyl-alpha-D-glucosamine 1-phosphate(2-) <=> acetyl-CoA(4-) + alpha-D-glucosamine 1-phosphate(1-)  (intracellular)
   Genes: Tgr7_3303 or MetaCyc_GH5B_3355_MONOMER

18. D-Glucosamine 1-phosphate 1,6-phosphomutase (MNXR4183_i), EC 5.4.2.10, 5.4.2.2
   alpha-D-glucosamine 1-phosphate(1-) <=> 2-ammonio-2-deoxy-D-glucopyranose 6-phosphate(1-)  (intracellular)
   Genes: Tgr7_0983 or MetaCyc_GH5B_995_MONOMER

19. L-glutamine:D-fructose-6-phosphate isomerase (deaminating) (MNXR37162_i), EC 2.6.1.16
   L-glutamine zwitterion + beta-D-fructofuranose 6-phosphate(2-) <=> 2-ammonio-2-deoxy-D-glucopyranose 6-phosphate(1-) + L-glutamate  (intracellular)
   Genes: Tgr7_3302 or MetaCyc_GH5B_3354_MONOMER

20. D-glucosamine-6-phosphate aminohydrolase (ketol isomerizing) (MNXR37125_i), EC 3.5.99.6
   H2O + 2-ammonio-2-deoxy-D-glucopyranose 6-phosphate(1-) <=> NH4(+) + beta-D-fructofuranose 6-phosphate(2-)  (intracellular)
   Genes: Tgr7_3302

21. alpha-D-Glucose 6-phosphate ketol-isomerase (MNXR35757_i), EC 5.3.1.9
   beta-D-fructofuranose 6-phosphate(2-) <=> alpha-D-glucose 6-phosphate(2-)  (intracellular)
   Genes: Tgr7_0871 or MetaCyc_GH5B_874_MONOMER

22. ATP:alpha-D-glucose 6-phosphotransferase (MNXR14890_i), EC 2.7.1.1, 2.7.1.2
   H(+) + alpha-D-glucose 6-phosphate(2-) + ADP <=> ATP + alpha-D-glucose  (intracellular)
   Genes: Tgr7_2721

23. Polyphosphate:D-glucose 6-phosphotransferase (MNXR14977_i), EC 2.7.1.63
   an oligophosphate + alpha-D-glucose <=> an oligophosphate + alpha-D-glucose 6-phosphate(2-)  (intracellular)
   Genes: Tgr7_2721

24. ATP:D-fructose 6-phosphotransferase (MNXR35952_i), EC 2.7.1.1, 2.7.1.4
   H(+) + ADP + beta-D-fructofuranose 6-phosphate(2-) <=> beta-D-fructofuranose + ATP  (intracellular)
   Genes: Tgr7_0095 or Tgr7_2646

25. N-Acetyl-D-glucosamine-6-phosphate amidohydrolase (MNXR542_i), EC 3.5.1.25
   H2O + N-acetyl-D-glucosamine 6-phosphate <=> acetate + 2-ammonio-2-deoxy-D-glucopyranose 6-phosphate(1-)  (intracellular)

26. UDP-glucose:alpha-D-galactose-1-phosphate uridylyltransferase (MNXR56013_i), EC 2.7.7.12
   alpha-D-galactose 1-phosphate(2-) + UDP-D-glucose(2-) <=> alpha-D-glucose 1-phosphate(2-) + UDP-alpha-D-galactose  (intracellular)

27. UDP-glucose 4-epimerase (MNXR55998_i), EC 5.1.3.2
   UDP-D-glucose(2-) <=> UDP-alpha-D-galactose  (intracellular)
   Genes: Tgr7_2340 or MetaCyc_GH5B_2378_MONOMER

28. UDP-6-sulfo-6-deoxyglucose sulfohydrolase (MNXR56706_i), EC 3.13.1.1
   H2O + UDP-alpha-D-6-sulfoquinovose <=> UDP-D-glucose(2-) + HSO(3)(-)  (intracellular)
   Genes: Tgr7_2097 or MetaCyc_GH5B_2129_MONOMER

29. Phosphoenolpyruvate:UDP-N-acetyl-D-glucosamine 1-carboxyvinyl-transferase (MNXR55980_i), EC 2.5.1.7
   UDP-N-acetyl-alpha-D-glucosamine(2-) + phosphoenolpyruvate <=> UDP-N-acetyl-3-O-(1-carboxylatovinyl)-alpha-D-glucosamine + phosphate  (intracellular)
   Genes: Tgr7_0742 or MetaCyc_GH5B_744_MONOMER

30. chitobiose N-acetylglucosaminohydrolase (MNXR5635_i), EC 3.2.1.52
   N,N'-diacetylchitobiose + H2O <=> 2 N-acetyl-D-glucosamine  (intracellular)
   Genes: Tgr7_1754 or MetaCyc_GH5B_1781_MONOMER

31. N-acetylmuramate 6-phosphate hydro-lyase (N-acetyl-D-glucosamine 6-phosphate forming) (MNXR393_i), EC 4.2.1.126
   (R)-lactate + N-acetyl-D-glucosamine 6-phosphate <=> N-acetyl-beta-muramate 6-phosphate + H2O  (intracellular)